Model Exported from COBRA Toolbox (emilpaulitz/PCM): Redox cofactors
Organism: Arabidopsis thaliana
3 reactions and 2 genes.

1. Alternative NAD(P)H-ubiquinone oxidoreductase C1, EC 1.6.5.9
   NADH + H+, proton + Plastoquinone-9 -> NAD+ + Plastoquinol-9  (chloroplast)
   Genes: LOC125222676

2. Alternative NAD(P)H-ubiquinone oxidoreductase C1, EC 1.10.3.11
   O2, oxygen + 2 Plastoquinol-9 -> 2 H2O, water + 2 Plastoquinone-9  (chloroplast)
   Genes: LOC125188954

3. Alternative NAD(P)H-ubiquinone oxidoreductase C1, EC 1.6.5.9
   NADPH + H+, proton + Plastoquinone-9 -> NADP+ + Plastoquinol-9  (chloroplast)
   Genes: LOC125222676